Fatty acid metabolism - Ruficoccus sp. ZRK36
KEGG pathway rufi01212
Organism: Ruficoccus sp. ZRK36 (Prokaryotes > Bacteria > Verrucomicrobiota > Ruficoccus)
Derived from the reference map by orthology, which does not show that the pathway is active here.
Only part of this genome's gene assignments is listed here.
Class: Pathway map

## Fatty acid biosynthesis, elongation (module M00083, complete in this genome)
1. Acetyl-[acyl-carrier protein] + Malonyl-[acyl-carrier protein] => Acetoacetyl-[acp]. Reaction R04355.
2. Acetoacetyl-[acp] => (3R)-3-Hydroxybutanoyl-[acyl-carrier protein]. (3R)-3-Hydroxybutanoyl-[acyl-carrier protein] + NADP+ <=> Acetoacetyl-[acp] + NADPH + H+ (R04533, EC 1.1.1.100). Catalysed by 3-oxoacyl-[acyl-carrier protein] reductase: fabG (K0V07_00775).
3. (3R)-3-Hydroxybutanoyl-[acyl-carrier protein] => But-2-enoyl-[acyl-carrier protein]. Reaction R04428.
4. But-2-enoyl-[acyl-carrier protein] => Butyryl-[acp]. Butyryl-[acp] + NAD+ <=> But-2-enoyl-[acyl-carrier protein] + NADH + H+ (R04429, EC 1.3.1.9). Catalysed by enoyl-[acyl-carrier protein] reductase / trans-2-enoyl-CoA reductase (NAD+): K0V07_05345.
5. Butyryl-[acp] + Malonyl-[acyl-carrier protein] => 3-Oxohexanoyl-[acp]. Reaction R04952.
6. 3-Oxohexanoyl-[acp] => (3R)-3-Hydroxyhexanoyl-[acyl-carrier protein]. (3R)-3-Hydroxyhexanoyl-[acyl-carrier protein] + NADP+ <=> 3-Oxohexanoyl-[acp] + NADPH + H+ (R04953, EC 1.1.1.100). Catalysed by 3-oxoacyl-[acyl-carrier protein] reductase: fabG.
7. (3R)-3-Hydroxyhexanoyl-[acyl-carrier protein] => trans-Hex-2-enoyl-[acp]. Reaction R04954.
8. trans-Hex-2-enoyl-[acp] => Hexanoyl-[acp]. Hexanoyl-[acp] + NAD+ <=> trans-Hex-2-enoyl-[acp] + NADH + H+ (R04955, EC 1.3.1.9). Catalysed by enoyl-[acyl-carrier protein] reductase / trans-2-enoyl-CoA reductase (NAD+): K0V07_05345.
9. Hexanoyl-[acp] + Malonyl-[acyl-carrier protein] => 3-Oxooctanoyl-[acp]. Reaction R04957.
10. 3-Oxooctanoyl-[acp] => (3R)-3-Hydroxyoctanoyl-[acyl-carrier protein]. (3R)-3-Hydroxyoctanoyl-[acyl-carrier protein] + NADP+ <=> 3-Oxooctanoyl-[acp] + NADPH + H+ (R04536, EC 1.1.1.100). Catalysed by 3-oxoacyl-[acyl-carrier protein] reductase: fabG.
11. (3R)-3-Hydroxyoctanoyl-[acyl-carrier protein] => trans-Oct-2-enoyl-[acp]. Reaction R04537.
12. trans-Oct-2-enoyl-[acp] => Octanoyl-[acp]. Octanoyl-[acp] + NAD+ <=> trans-Oct-2-enoyl-[acp] + NADH + H+ (R04958, EC 1.3.1.9). Catalysed by enoyl-[acyl-carrier protein] reductase / trans-2-enoyl-CoA reductase (NAD+): K0V07_05345.
13. Octanoyl-[acp] + Malonyl-[acyl-carrier protein] => 3-Oxodecanoyl-[acp]. Reaction R04960.
14. 3-Oxodecanoyl-[acp] => (3R)-3-Hydroxydecanoyl-[acyl-carrier protein]. (3R)-3-Hydroxydecanoyl-[acyl-carrier protein] + NADP+ <=> 3-Oxodecanoyl-[acp] + NADPH (R04534, EC 1.1.1.100). Catalysed by 3-oxoacyl-[acyl-carrier protein] reductase: fabG.
15. (3R)-3-Hydroxydecanoyl-[acyl-carrier protein] => trans-Dec-2-enoyl-[acp]. Reaction R04535.
16. trans-Dec-2-enoyl-[acp] => Decanoyl-[acp]. Decanoyl-[acp] + NAD+ <=> trans-Dec-2-enoyl-[acp] + NADH + H+ (R04961, EC 1.3.1.9). Catalysed by enoyl-[acyl-carrier protein] reductase / trans-2-enoyl-CoA reductase (NAD+): K0V07_05345.
17. Decanoyl-[acp] + Malonyl-[acyl-carrier protein] => 3-Oxododecanoyl-[acp]. Reaction R04963.
18. 3-Oxododecanoyl-[acp] => (3R)-3-Hydroxydodecanoyl-[acyl-carrier protein]. (3R)-3-Hydroxydodecanoyl-[acyl-carrier protein] + NADP+ <=> 3-Oxododecanoyl-[acp] + NADPH + H+ (R04964, EC 1.1.1.100). Catalysed by 3-oxoacyl-[acyl-carrier protein] reductase: fabG.
19. (3R)-3-Hydroxydodecanoyl-[acyl-carrier protein] => trans-Dodec-2-enoyl-[acp]. Reaction R04965.
20. trans-Dodec-2-enoyl-[acp] => Dodecanoyl-[acyl-carrier protein]. Dodecanoyl-[acyl-carrier protein] + NAD+ <=> trans-Dodec-2-enoyl-[acp] + NADH + H+ (R04724, EC 1.3.1.9). Catalysed by enoyl-[acyl-carrier protein] reductase / trans-2-enoyl-CoA reductase (NAD+): K0V07_05345.
21. Dodecanoyl-[acyl-carrier protein] + Malonyl-[acyl-carrier protein] => 3-Oxotetradecanoyl-[acp]. Reaction R04726.
22. 3-Oxotetradecanoyl-[acp] => (3R)-3-Hydroxytetradecanoyl-[acyl-carrier protein]. (3R)-3-Hydroxytetradecanoyl-[acyl-carrier protein] + NADP+ <=> 3-Oxotetradecanoyl-[acp] + NADPH + H+ (R04566, EC 1.1.1.100). Catalysed by 3-oxoacyl-[acyl-carrier protein] reductase: fabG.
23. (3R)-3-Hydroxytetradecanoyl-[acyl-carrier protein] => trans-Tetradec-2-enoyl-[acp]. Reaction R04568.
24. trans-Tetradec-2-enoyl-[acp] => Tetradecanoyl-[acp]. Tetradecanoyl-[acp] + NAD+ <=> trans-Tetradec-2-enoyl-[acp] + NADH + H+ (R04966, EC 1.3.1.9). Catalysed by enoyl-[acyl-carrier protein] reductase / trans-2-enoyl-CoA reductase (NAD+): K0V07_05345.
25. Tetradecanoyl-[acp] + Malonyl-[acyl-carrier protein] => 3-Oxohexadecanoyl-[acp]. Reaction R04968.
26. 3-Oxohexadecanoyl-[acp] => (3R)-3-Hydroxypalmitoyl-[acyl-carrier protein]. (3R)-3-Hydroxypalmitoyl-[acyl-carrier protein] + NADP+ <=> 3-Oxohexadecanoyl-[acp] + NADPH + H+ (R04543, EC 1.1.1.100). Catalysed by 3-oxoacyl-[acyl-carrier protein] reductase: fabG.
27. (3R)-3-Hydroxypalmitoyl-[acyl-carrier protein] => trans-Hexadec-2-enoyl-[acp]. Reaction R04544.
28. trans-Hexadec-2-enoyl-[acp] => Hexadecanoyl-[acp]. Hexadecanoyl-[acp] + NAD+ <=> trans-Hexadec-2-enoyl-[acp] + NADH + H+ (R04969, EC 1.3.1.9). Catalysed by enoyl-[acyl-carrier protein] reductase / trans-2-enoyl-CoA reductase (NAD+): K0V07_05345.

## Further reactions
  Acetyl-CoA => Malonyl-CoA. ATP + Acetyl-CoA + HCO3- <=> ADP + Orthophosphate + Malonyl-CoA (R00742, EC 6.4.1.2). Catalysed by acetyl-CoA carboxylase, biotin carboxylase subunit: accC (K0V07_04845); acetyl-CoA carboxylase carboxyl transferase subunit alpha: K0V07_05880; acetyl-CoA carboxylase carboxyl transferase subunit beta: accD (K0V07_06380); acetyl-CoA carboxylase biotin carboxyl carrier protein: accB (K0V07_04840).
  Malonyl-CoA => Malonyl-[acyl-carrier protein]. Malonyl-CoA + Acyl-carrier protein <=> CoA + Malonyl-[acyl-carrier protein] (R01626, EC 2.3.1.39). Catalysed by [acyl-carrier-protein] S-malonyltransferase: fabD (K0V07_12685).
  3-Oxostearoyl-[acp] => (3R)-3-Hydroxyoctadecanoyl-[acyl-carrier protein]. 3-Oxostearoyl-[acp] + NADPH + H+ <=> (3R)-3-Hydroxyoctadecanoyl-[acyl-carrier protein] + NADP+ (R07763, EC 1.1.1.100). Catalysed by 3-oxoacyl-[acyl-carrier protein] reductase: fabG.

## Modules complete in this genome
  Fatty acid biosynthesis, elongation (M00083)
